Ubiquinone and other terpenoid-quinone biosynthesis in Lactobacillus gasseri CECT 5714
Subsystem of Lactobacillus gasseri CECT 5714 (Tjmoutinho/Lactobacillus), a genome-scale metabolic model of Lactobacillus gasseri CECT 5714. It holds 7 reactions and 1 gene.
The model file names no subsystems; reactions are grouped by the subsystem or pathway that their identifiers have in BiGG, VMH, KEGG or MetaCyc, so a group may be only a fragment of its pathway.

1. L-Tyrosine:2-oxoglutarate aminotransferase, EC 2.6.1.1, 2.6.1.5, 2.6.1.57
   2-Oxoglutarate + L-Tyrosine ⇌ L-Glutamate + p-hydroxyphenylpyruvate  (cytosol)
   Genes: 1185324_._3_._peg_._1578

2. rxn03397_c, EC 2.1.1.201
   S-Adenosyl-L-methionine + 2-Octaprenyl-6-methoxy-1,4-benzoquinone → S-Adenosyl-homocysteine + H+ + 2-Octaprenyl-3-methyl-6-methoxy-1,4-benzoquinone  (cytosol)

3. 2-Octaprenyl-3-methyl-6-methoxy-1,4-benzoquinone ,NADPH2:oxygen oxidoreductase, EC 1.14.13.-
   NADPH + O2 + H+ + 2-Octaprenyl-3-methyl-6-methoxy-1,4-benzoquinone → H2O + NADP + 2-Octaprenyl-3-methyl-5-hydroxy-6-methoxy-1,4-benzoquinone  (cytosol)

4. 3-demethylubiquinone-9 3-o-methyltransferase, EC 2.1.1.64
   S-Adenosyl-L-methionine + 2-Octaprenyl-3-methyl-5-hydroxy-6-methoxy-1,4-benzoquinone → S-Adenosyl-homocysteine + H+ + Ubiquinone-8  (cytosol)

5. S-adenosyl-L-methionine:3-(all-trans-octaprenyl)benzene-1,2-diol 2-O-methyltransferase, EC 2.1.1.222
   S-Adenosyl-L-methionine + 2-Octaprenyl-6-hydroxyphenol → S-Adenosyl-homocysteine + H+ + 2-Octaprenyl-6-methoxyphenol  (cytosol)

6. all-trans-octaprenyl-diphosphate:4-hydroxybenzoate 3-octaprenyltransferase, EC 2.5.1.-, 2.5.1.39
   4-Hydroxybenzoate + Farnesylfarnesylgeraniol → PPi + H+ + 3-Octaprenyl-4-hydroxybenzoate  (cytosol)

7. 3-octaprenyl-4-hydroxybenzoate carboxy-lyase, EC 4.1.1.-
   H+ + 3-Octaprenyl-4-hydroxybenzoate → CO2 + 2-Octaprenylphenol  (cytosol)